One subsystem of AGORA2 Prevotella bryantii C21a, a genome-scale metabolic model of Prevotella bryantii C21a, version 2.01: 23 reactions and 18 genes.
Reactions are grouped by the subsystem they have in other AGORA2 strains.

reaction | equation | compartment | EC | gene rule | PMID
4-amino-4-deoxychorismate synthase | chorismate + L-glutamine -> 4-amino-4-deoxychorismate + L-glutamate | cytoplasm | 2.6.1.85 | g.208709.CDS.271 or g.208709.CDS.271 or g.208709.CDS.2153 | -
4-aminobenzoate synthase | 4-amino-4-deoxychorismate -> 4-Aminobenzoate + H+ + Pyruvate | cytoplasm | 4.1.3.38 | g.208709.CDS.2466 | -
dihydropteroate synthase | 2-Amino-4-hydroxy-6-hydroxymethyl-7,8-dihydropteridine + 4-Aminobenzoate -> Dihydropteroate + H2O | cytoplasm | 2.5.1.15 | g.208709.CDS.1448 | -
dihydrofolate synthase | ATP + Dihydropteroate + L-glutamate -> ADP + 7,8-Dihydrofolate + H+ + phosphate | cytoplasm | 6.3.2.12 | g.208709.CDS.470 and g.208709.CDS.470 | -
Dihydrofolate Reductase | 7,8-Dihydrofolate + H+ + NADPH <-> NADP+ + 5,6,7,8-Tetrahydrofolate | cytoplasm | 1.5.1.3 | - | -
TetrahydrofolateL-glutamate gamma-ligase (ADP-forming) | ATP + L-glutamate + 5,6,7,8-Tetrahydrofolate -> ADP + H+ + phosphate + Tetrahydrofolyl-[Glu](2) | cytoplasm | 6.3.2.17 | g.208709.CDS.470 and g.208709.CDS.470 | -
Formate-Tetrahydrofolate Ligase | ATP + Formate + 5,6,7,8-Tetrahydrofolate -> 10-Formyltetrahydrofolate + ADP + phosphate | cytoplasm | 6.3.2.17 | g.208709.CDS.207 | -
Folylpolyglutamate Synthetase (10Fthf) | 10-Formyltetrahydrofolate + ATP + 4 L-glutamate -> 10-formyltetrahydrofolate-[Glu](5) + ADP + 3 H2O + H+ + phosphate | cytoplasm | 6.3.2.17 | g.208709.CDS.470 and g.208709.CDS.470 | -
formyltetrahydrofolate deformylase | 10-Formyltetrahydrofolate + H2O -> Formate + H+ + 5,6,7,8-Tetrahydrofolate | cytoplasm | 3.5.1.10 | g.208709.CDS.1261 | -
Glutamate formiminotransferase (EC 2.1.2.5) @ Glutamate formyltransferase | 5-Formiminotetrahydrofolate + L-glutamate <-> N-Formimidoyl-L-glutamate + H+ + 5,6,7,8-Tetrahydrofolate | cytoplasm | 2.1.2.5 | g.208709.CDS.979 | -
Methenyltetrahydrofolate Cyclohydrolase | H2O + 5,10-Methenyltetrahydrofolate <-> 10-Formyltetrahydrofolate + H+ | cytoplasm | 3.5.4.9 | g.208709.CDS.207 or (g.208709.CDS.653 and g.208709.CDS.653) | -
dihydropteroate synthase | 2-Amino-4-hydroxy-6-hydroxymethyl-7,8-dihydropteridine diphosphate + 4-Aminobenzoate -> Dihydropteroate + Diphosphate | cytoplasm | 2.5.1.15 | g.208709.CDS.1448 | -
alkaline phosphatase (Dihydroneopterin) | 7,8-dihydroneopterin 3-triphosphate(4-) + 3 H2O -> Dihydroneopterin + 2 H+ + 3 phosphate | cytoplasm | 3.1.3.1 | g.208709.CDS.368 | -
dihydroneopterin aldolase | Dihydroneopterin -> 2-Amino-4-hydroxy-6-hydroxymethyl-7,8-dihydropteridine + glycolaldehyde | cytoplasm | 4.1.2.25 | g.208709.CDS.1182 | -
2-amino-4-hydroxy-6-hydroxymethyldihydropteridine diphosphokinase | 2-Amino-4-hydroxy-6-hydroxymethyl-7,8-dihydropteridine + ATP -> 2-Amino-4-hydroxy-6-hydroxymethyl-7,8-dihydropteridine diphosphate + AMP + H+ | cytoplasm | 2.7.6.3 | g.208709.CDS.1199 or g.208709.CDS.1208 | -
Meso-diaminopimelate D-dehydrogenase | meso-2,6-Diaminoheptanedioate + H2O + NADP+ <-> H+ + L-2-Amino-6-oxopimelate + NADPH + Ammonium | cytoplasm | 1.4.1.16 | g.208709.CDS.1263 | -
5-Formethyltetrahydrofolate Cyclo-Ligase | 5-formyltetrahydrofolate(2-) + ATP -> ADP + 5,10-Methenyltetrahydrofolate + phosphate | cytoplasm | 6.3.3.2 | g.208709.CDS.227 | -
Methylenetetrahydrofolate Dehydrogenase (NADP) | 5,10-Methylenetetrahydrofolate + NADP+ <-> 5,10-Methenyltetrahydrofolate + NADPH | cytoplasm | 1.5.1.5 | g.208709.CDS.653 and g.208709.CDS.653 | -
methylenetetrahydrofolate reductase NADPH2 | 5-Methyltetrahydrofolate + NADP+ <-> 2 H+ + 5,10-Methylenetetrahydrofolate + NADPH | cytoplasm | 1.5.1.20 | g.208709.CDS.1101 | -
GTP 7, 8-8, 9-Dihydrolase | GTP + H2O -> Formamidopyrimidine nucleoside triphosphate | cytoplasm | 3.5.4.16 | g.208709.CDS.1708 or g.208709.CDS.220 | -
Formamidopyrimidine Nucleoside Triphosphate 7, 8-8, 9-Dihydrolase | Formamidopyrimidine nucleoside triphosphate + H2O -> 2,5-Diaminopyrimidine nucleoside triphosphate + Formate + H+ | cytoplasm | 3.5.4.16 | g.208709.CDS.1708 or g.208709.CDS.220 | -
GTP 7, 8-8, 9-Dihydrolase | 2,5-Diaminopyrimidine nucleoside triphosphate -> 2,5-Diamino-6-(5-triphosphoryl-3,4-trihydroxy-2-oxopentyl)- amino-4-oxopyrimidine | cytoplasm | 3.5.4.16 | g.208709.CDS.1708 or g.208709.CDS.220 | -
2-Amino-4-Hydroxy-6- (Erythro-1, 2, 3-Trihydroxypropyl) Dihydropteridine Triphosphate 7, 8-8, 9-Dihydrolase | 7,8-dihydroneopterin 3-triphosphate(4-) + H2O -> 2,5-Diamino-6-(5-triphosphoryl-3,4-trihydroxy-2-oxopentyl)- amino-4-oxopyrimidine | cytoplasm | 3.5.4.16 | g.208709.CDS.1708 or g.208709.CDS.220 | -

Subsystem: Folate metabolism